Purine catabolism in Escherichia coli TW10722
Subsystem of AGORA2 Escherichia coli TW10722, a genome-scale metabolic model of Escherichia coli TW10722, version 2.01. It holds 15 reactions and 16 genes.

1. 5aizc decarboxylase, EC 4.1.1.21
   5-amino-1-(5-phospho-D-ribosyl)imidazole-4-carboxylate + proton => 5-amino-1-(5-phospho-D-ribosyl)imidazole + Carbon dioxide  (cytosol)
   Genes: (TW10722_RS0111595 and TW10722_RS0111600) or TW10722_RS0111600 or TW10722_RS0111595

2. Adenosine Deaminase, EC 3.5.4.4
   Adenosine + Water + proton => Inosine + Ammonium  (cytosol)
   Genes: TW10722_RS0116595

3. Purine-Nucleoside Phosphorylase (Inosine), EC 2.4.2.1, 2.4.2.15
   Inosine + hydrogenphosphate <=> Hypoxanthine + alpha-D-Ribose 1-phosphate  (cytosol)
   Genes: TW10722_RS0122140

4. Purine-Nucleoside Phosphorylase (Deoxyinosine), EC 2.4.2.1, 2.4.2.4
   Deoxyinosine + hydrogenphosphate <=> 2-Deoxy-D-ribose 1-phosphate + Hypoxanthine  (cytosol)
   Genes: TW10722_RS0122140

5. Purine-Nucleoside Phosphorylase (Deoxyadenosine), EC 2.4.2.1
   2-deoxyadenosine + hydrogenphosphate <=> 2-Deoxy-D-ribose 1-phosphate + Adenine  (cytosol)
   Genes: TW10722_RS0122140

6. Purine-Nucleoside Phosphorylase (Deoxyguanosine), EC 2.4.2.1, 2.4.2.4
   Deoxyguanosine + hydrogenphosphate <=> 2-Deoxy-D-ribose 1-phosphate + Guanine  (cytosol)
   Genes: TW10722_RS0122140

7. Guanine Deaminase, EC 3.5.4.3
   Guanine + Water + proton => Ammonium + Xanthine  (cytosol)
   Genes: TW10722_RS0103390

8. Xanthine phosphoribosyltransferase, reversible, EC 2.4.2.22, 2.4.2.8
   Diphosphate + Xanthosine 5-phosphate <=> 5-Phospho-alpha-D-ribose 1-diphosphate + Xanthine  (cytosol)
   Genes: TW10722_RS0109440 or TW10722_RS0105105

9. Xanthine:NAD+ Oxidoreductase, EC 1.17.1.4
   Water + Nicotinamide adenine dinucleotide + Xanthine => proton + Nicotinamide adenine dinucleotide - reduced + Urate  (cytosol)
   Genes: TW10722_RS0111120 or (TW10722_RS0103305 and TW10722_RS0103315 and TW10722_RS0103310)

10. Purine-Nucleoside Phosphorylase (Guanosine), EC 2.4.2.1, 2.4.2.15
   Guanosine + hydrogenphosphate <=> Guanine + alpha-D-Ribose 1-phosphate  (cytosol)
   Genes: TW10722_RS0122140

11. adenosine hydrolase, EC 3.2.2.8
   Adenosine + Water => Adenine + D-ribose  (cytosol)
   Genes: TW10722_RS0101635 or TW10722_RS0109895

12. allantoinase, EC 3.5.2.5
   Allantoin + Water => allantoate + proton  (cytosol)
   Genes: TW10722_RS0111650

13. 5-Nucleotidase (IMP), EC 3.1.3.5, 3.1.3.99
   Water + IMP => Inosine + hydrogenphosphate  (cytosol)
   Genes: TW10722_RS0111800

14. ureidoglycolate dehydrogenase, EC 1.1.1.154
   Nicotinamide adenine dinucleotide + (-)-Ureidoglycolate => proton + Nicotinamide adenine dinucleotide - reduced + Oxalureate  (cytosol)
   Genes: TW10722_RS0111625

15. (S)-urdglyc[c]:nad[c]P+ oxidoreductase, EC 1.1.1.154
   Nicotinamide adenine dinucleotide phosphate + (-)-Ureidoglycolate <=> proton + Nicotinamide adenine dinucleotide phosphate - reduced + Oxalureate  (cytosol)
   Genes: TW10722_RS0111625

Genes: TW10722_RS0111595, TW10722_RS0111600, TW10722_RS0116595, TW10722_RS0101635, TW10722_RS0109895, TW10722_RS0111650, TW10722_RS0103390, TW10722_RS0111800, TW10722_RS0122140, TW10722_RS0111625, TW10722_RS0109440, TW10722_RS0105105, TW10722_RS0111120, TW10722_RS0103305, TW10722_RS0103315, TW10722_RS0103310